One subsystem of iND750 (opencobra/m_model_collection), a genome-scale metabolic model of Saccharomyces cerevisiae S288C: 3 reactions and 2 genes.
The model file names no subsystems; reactions are grouped by the subsystem or pathway that their identifiers have in BiGG, VMH, KEGG or MetaCyc, so a group may be only a fragment of its pathway.

1. fatty-acyl-ACP hydrolase
   H2O + Dodecanoyl-ACP (n-C12:0ACP) <-> acyl carrier protein + H+ + Dodecanoate (n-C12:0)  (cytosol)
   Genes: FAS1 and FAS2

2. fatty-acyl-ACP hydrolase
   H2O + Palmitoyl-ACP (n-C16:0ACP) <-> acyl carrier protein + Hexadecanoate (n-C16:0) + H+  (cytosol)
   Genes: FAS1 and FAS2

3. fatty-acyl-ACP hydrolase
   H2O + cis-hexadec-9-enoyl-[acyl-carrier protein] (n-C16:1) <-> acyl carrier protein + H+ + Hexadecenoate (n-C16:1)  (cytosol)
   Genes: FAS1 and FAS2

Genes: FAS1, FAS2

Subsystem: Fatty acid oxidation